KBase model GCF_000009045.1: Cysteine and methionine metabolism
Organism: Bacillus subtilis subsp. subtilis str. 168
25 reactions and 24 genes.
The model file names no subsystems; reactions are grouped by the subsystem or pathway that their identifiers have in BiGG, VMH, KEGG or MetaCyc, so a group may be only a fragment of its pathway.

- Acetyl-CoA + L-Serine → CoA + O-Acetyl-L-serine in the cytosol. acetyl-CoA:L-serine O-acetyltransferase (EC 2.3.1.30), encoded by cysE.
- H2S + O-Acetyl-L-serine → Acetate + L-Cysteine in the cytosol. O3-acetyl-L-serine:hydrogen-sulfide 2-amino-2-carboxyethyltransferase (EC 2.5.1.47, 2.5.1.65), encoded by cysK and ytkP.
- L-Cysteine + O-Acetyl-L-homoserine ⇌ Acetate + H+ + Cystathionine in the cytosol. O-Acetyl-L-homoserine succinate-lyase (adding cysteine) (EC 2.5.1.48), encoded by metI.
- H2O + L-Cysteine → NH3 + Pyruvate + H+ + H2S in the cytosol. L-Cysteine hydrogen-sulfide-lyase (deaminating; pyruvate-forming) (EC 4.1.99.1, 4.4.1.1, 4.4.1.28), encoded by mccB or (metC and patB).
- H2S + O-Acetyl-L-homoserine → Acetate + Homocysteine in the cytosol. O-acetyl-L-homoserine:hydrogen sulfide S-(3-amino-3-carboxypropyl)transferase (EC 2.5.1.49, 4.2.99.10), encoded by metI.
- S-Adenosyl-L-methionine + Homocysteine ⇌ S-Adenosyl-homocysteine + L-Methionine + H+ in the cytosol. S-Adenosyl-L-methionine:L-homocysteine S-methyltransferase (EC 2.1.1.10), encoded by ybgG.
- H2O + S-Adenosyl-homocysteine ⇌ Adenine + S-Ribosylhomocysteine in the cytosol. S-Adenosyl-L-homocysteine homocysteinylribohydrolase (EC 3.2.2.9), encoded by mtnN.
- H2O + 5-Methylthioadenosine ⇌ Adenine + 5-Methylthio-D-ribose in the cytosol. Methylthioadenosine methylthioribohydrolase (EC 3.2.2.16, 3.2.2.9), encoded by mtnN.
- ATP + 5-Methylthio-D-ribose ⇌ ADP + H+ + methylthioribose-1-phosphate in the cytosol. ATP:S5-methyl-5-thio-D-ribose 1-phosphotransferase (EC 2.7.1.100), encoded by mtnK.
- methylthioribose-1-phosphate ⇌ methylthioribulose-1-phosphate in the cytosol. 5-Methylthio-5-deoxy-D-ribose-1-phosphate ketol-isomerase (EC 5.3.1.23), encoded by mtnA.
- methylthioribulose-1-phosphate → H2O + 2,3-diketo5-methylthio-1-phosphopentane in the cytosol. S-Methyl-5-thio-D-ribulose-1-phosphate hydro-lyase (EC 4.2.1.109), encoded by mtnB.
- 2,3-diketo5-methylthio-1-phosphopentane ⇌ 2-Hydroxy-3-keto-5-methylthiopentenyl-1-phosphate in the cytosol. 2,3-diketo-5-methylthiopentyl-1-phosphate keto---enol-isomerase (EC 3.1.3.77, 5.3.2.5), encoded by mtnW.
- H2O + 2-Hydroxy-3-keto-5-methylthiopentenyl-1-phosphate → Phosphate + 1,2-dihydroxy-3-keto-5-methylthiopentene in the cytosol. 2-hydroxy-5-(methylthio)-3-oxopent-1-enyl phosphate phosphohydrolase (EC 3.1.3.77, 3.1.3.87), encoded by mtnX.
- O2 + 1,2-dihydroxy-3-keto-5-methylthiopentene → Formate + 2 H+ + 4-methylthio 2-oxobutyrate in the cytosol. 1,2-dihydroxy-5-(methylthio)pent-1-en-3-one:oxygen oxidoreductase (formate-forming) (EC 1.13.11.54), encoded by mtnD.
- L-Glutamate + 4-methylthio 2-oxobutyrate ⇌ 2-Oxoglutarate + L-Methionine in the cytosol. 2-keto-4-methylthiobutyrate transamination (EC 2.6.1.5, 2.6.1.57), encoded by mtnE and bacF.
- Homocysteine + 5-Methyltetrahydropteroyltri-L-glutamate ⇌ L-Methionine + Tetrahydropteroyltri-L-glutamate in the cytosol. 5-Methyltetrahydropteroyltri-L-glutamate:L-homocysteine S-methyltransferase (EC 2.1.1.14), encoded by metE.
- H2O + ATP + L-Methionine → Phosphate + PPi + S-Adenosyl-L-methionine + H+ in the cytosol. ATP:L-methionine S-adenosyltransferase (EC 2.5.1.6), encoded by metK.
- S-Adenosyl-L-methionine + DNA cytosine → S-Adenosyl-homocysteine + H+ + DNA 5-methylcytosine in the cytosol. S-Adenosyl-L-methionine:DNA (cytosine-5-)-methyltransferase (EC 2.1.1.37), encoded by yrrT.
- S-Adenosyl-L-methionine + H+ → CO2 + S-Adenosylmethioninamine in the cytosol. S-adenosyl-L-methionine carboxy-lyase [(5-deoxy-5-adenosyl)(3-aminopropyl)methylsulfonium-forming] (EC 4.1.1.50), encoded by speD.
- Putrescine + S-Adenosylmethioninamine → H+ + 5-Methylthioadenosine + Spermidine in the cytosol. S-Adenosylmethioninamine:putrescine 3-aminopropyltransferase (EC 2.5.1.16), encoded by speE.
- H2O + L-Methionine + trdox ⇌ L-Methionine S-oxide + trdrd in the cytosol. L-methionine:oxidized-thioredoxin S-oxidoreductase (EC 1.8.4.13, 1.8.4.14), encoded by msrA.
- H2S2O3 + O-Acetyl-L-homoserine + trdrd → Acetate + H+ + Sulfite + Homocysteine + trdox in the cytosol. O-acetyl-L-homoserine acetate-lyase (L-homocysteine forming), encoded by metI.
- Homocysteine + 5-Methyltetrahydrofolate → L-Methionine + Tetrahydrofolate in the cytosol. 5-Methyltetrahydrofolate:L-homocysteine S-methyltransferase (EC 2.1.1.13), no gene assigned.
- Succinyl-CoA + L-Homoserine → CoA + O-Succinyl-L-homoserine in the cytosol. Succinyl-CoA:L-homoserine O-succinyltransferase (EC 2.3.1.46), encoded by metAA.
- H2O + O-Succinyl-L-homoserine → NH3 + Succinate + H+ + 2-Oxobutyrate in the cytosol. O-Succinyl-L-homoserine succinate-lyase (deaminating; 2-oxobutanoate-forming) (EC 2.5.1.48, 4.3.1.-), encoded by metI.

Genes: cysE, mtnN, ybgG, cysK, ytkP, mtnB, mtnA, metI, metE, mccB, metC, patB, metK, mtnK, msrA, mtnE, bacF, mtnD, yrrT, speE, mtnX, metAA, speD, mtnW